De Novo Triacylglycerol Biosynthesis TG(i-24:0/12:0/15:0) (SMP0111679, PW112722)

Organism: Bos taurus
Category: Metabolic

Reactions
1. NADH + Dihydroxyacetone phosphate + Hydrogen Ion => NAD + Glycerol 3-phosphate; catalyst: Glycerol-3-phosphate dehydrogenase [NAD(+)], cytoplasmic (GPD1)
2. Isotetracosanoyl-CoA + Glycerol 3-phosphate => Coenzyme A + LPA(i-24:0/0:0); catalyst: Dihydroxyacetone phosphate acyltransferase (GNPAT)
3. Transport: LPA(i-24:0/0:0) [Mitochondrial Outer Membrane] => LPA(i-24:0/0:0) [Endoplasmic Reticulum Membrane]
4. Lauroyl-CoA + LPA(i-24:0/0:0) => Coenzyme A + PA(i-24:0/12:0); catalyst: 1-acyl-sn-glycerol-3-phosphate acyltransferase alpha (AGPAT1)
5. Water + PA(i-24:0/12:0) => DG(i-24:0/12:0/0:0) + Phosphate; catalyst: Lipin 1 (LPIN1)
6. Pentadecanoyl-CoA + DG(i-24:0/12:0/0:0) => Coenzyme A + TG(i-24:0/12:0/15:0); catalyst: Diacylglycerol O-acyltransferase 1 (DGAT1)

Linked pathways
Glycolysis via Dihydroxyacetone phosphate

Proteins
Glycerol-3-phosphate dehydrogenase [NAD(+)], cytoplasmic (GPD1, Q5EA88); Dihydroxyacetone phosphate acyltransferase (GNPAT, A4IF87); Lipin 1 (LPIN1, E1BPE8); Diacylglycerol O-acyltransferase 1 (DGAT1, Q8MK44); 1-acyl-sn-glycerol-3-phosphate acyltransferase alpha (AGPAT1, Q95JH2)

Metabolites
Coenzyme A; DG(i-24:0/12:0/0:0); Dihydroxyacetone phosphate; Glycerol 3-phosphate; Hydrogen Ion; Isotetracosanoyl-CoA; LPA(i-24:0/0:0); Lauroyl-CoA; NAD; NADH; PA(i-24:0/12:0); Pentadecanoyl-CoA; Phosphate; TG(i-24:0/12:0/15:0); Water

Description
A triglyceride (TG, triacylglycerol, TAG, or triacylglyceride) is an ester derived from glycerol and three fatty acids. Triglycerides are the main constituents of body fat in humans and other animals, as well as vegetable fat. They are also present in the blood to enable the bidirectional transference of adipose fat and blood glucose from the liver, and are a major component of human skin oils (Wikipedia). De novo biosynthesis of triglycerides is also known as the phosphatidic acid pathway, and it is mainly associated with the liver and adipose tissue. All membrane-localized enzymes are coloured dark green in the image. First, dihydroxyacetone phosphate (or glycerone phosphate) from glycolysis is used by the cytosolic enzyme glycerol-3-phosphate dehydrogenase [NAD(+)] to synthesize sn-glycerol 3-phosphate. Second, the mitochondrial outer membrane enzyme glycerol-3-phosphate acyltransferase esterifies an acyl-group to the sn-1 position of sn-glycerol 3-phosphate to form 1-acyl-sn-glycerol 3-phosphate (lysophosphatidic acid or LPA). The next three steps are localized to the endoplasmic reticulum membrane. The enzyme 1-acyl-sn-glycerol-3-phosphate acyltransferase converts LPA into phosphatidic acid (1,2-diacyl-sn-glycerol 3-phosphate) by esterifying an acyl-group to the sn-2 position of the glycerol backbone. Next, magnesium-dependent phosphatidate phosphatase catalyzes the conversion of phosphatidic acid into diacylglycerol. Last, the enzyme diacylglycerol O-acyltransferase synthesizes triacylglycerol from diacylglycerol and a fatty acyl-CoA.